One subsystem of Aliivibrio_salmonicida_A_A25_bc69_testmultiplegenomes (TheMEMOLab/SalmonMicrobialGenomeAtlas_SMGA), a genome-scale metabolic model of Aliivibrio salmonicida: 13 reactions and 8 genes.

1. 1-deoxy-D-xylulose 5-phosphate synthase, EC 2.2.1.7
   Glyceraldehyde 3-phosphate + H+ + Pyruvate -> CO2 + 1-deoxy-D-xylulose 5-phosphate  (cytosol)
   Genes: Aliivibrio_salmonicida_A_A25_bc69__testmultiplegenomes.RAST.CDS.723

2. 1-deoxy-D-xylulose reductoisomerase, reversible
   1-deoxy-D-xylulose 5-phosphate + H+ + NADPH <-> 2-C-methyl-D-erythritol 4-phosphate + NADP+  (cytosol)
   Genes: Aliivibrio_salmonicida_A_A25_bc69__testmultiplegenomes.RAST.CDS.2256

3. 2-C-methyl-D-erythritol 4-phosphate cytidylyltransferase, EC 2.7.7.60
   2-C-methyl-D-erythritol 4-phosphate + CTP + H+ -> 4-(cytidine 5-diphospho)-2-C-methyl-D-erythritol + Diphosphate  (cytosol)
   Genes: Aliivibrio_salmonicida_A_A25_bc69__testmultiplegenomes.RAST.CDS.2358

4. 4-(cytidine 5-diphospho)-2-C-methyl-D-erythritol kinase, EC 2.7.1.148
   4-(cytidine 5-diphospho)-2-C-methyl-D-erythritol + ATP -> 2-phospho-4-(cytidine 5-diphospho)-2-C-methyl-D-erythritol + ADP + H+  (cytosol)
   Genes: Aliivibrio_salmonicida_A_A25_bc69__testmultiplegenomes.RAST.CDS.778

5. 2-C-methyl-D-erythritol 2,4-cyclodiphosphate synthase, EC 4.6.1.12
   2-phospho-4-(cytidine 5-diphospho)-2-C-methyl-D-erythritol -> 2-C-methyl-D-erythritol 2,4-cyclodiphosphate + CMP  (cytosol)
   Genes: Aliivibrio_salmonicida_A_A25_bc69__testmultiplegenomes.RAST.CDS.2357

6. 2C-methyl-D-erythritol 2,4 cyclodiphosphate dehydratase
   2-C-methyl-D-erythritol 2,4-cyclodiphosphate + NADH -> 1-hydroxy-2-methyl-2-(E)-butenyl 4-diphosphate + H2O + NAD+  (cytosol)

7. 1-hydroxy-2-methyl-2-(E)-butenyl 4-diphosphate reductase (dmpp), EC 1.17.1.2
   1-hydroxy-2-methyl-2-(E)-butenyl 4-diphosphate + H+ + NADH -> Dimethylallyl diphosphate + H2O + NAD+  (cytosol)
   Genes: Aliivibrio_salmonicida_A_A25_bc69__testmultiplegenomes.RAST.CDS.467

8. isopentenyl-diphosphateNAD(P)+ oxidoreductase
   1-hydroxy-2-methyl-2-(E)-butenyl 4-diphosphate + H+ + NADPH -> H2O + Isopentenyl diphosphate + NADP+  (cytosol)
   Genes: Aliivibrio_salmonicida_A_A25_bc69__testmultiplegenomes.RAST.CDS.467

9. geranylgeranyltranstransferase, EC 2.5.1.81
   2-trans,6-trans,10-trans-geranylgeranyl diphosphate(3-) + Isopentenyl diphosphate -> all-trans-Pentaprenyl diphosphate + Diphosphate  (cytosol)
   Genes: Aliivibrio_salmonicida_A_A25_bc69__testmultiplegenomes.RAST.CDS.244

10. trans-pentaprenyltranstransferase, EC 2.5.1.-
   Isopentenyl diphosphate + all-trans-Pentaprenyl diphosphate -> all-trans-Hexaprenyl diphosphate + Diphosphate  (cytosol)
   Genes: Aliivibrio_salmonicida_A_A25_bc69__testmultiplegenomes.RAST.CDS.244

11. trans-hexaprenyltranstransferase, EC 2.5.1.-
   all-trans-Hexaprenyl diphosphate + Isopentenyl diphosphate -> all-trans-Heptaprenyl diphosphate + Diphosphate  (cytosol)
   Genes: Aliivibrio_salmonicida_A_A25_bc69__testmultiplegenomes.RAST.CDS.244

12. di-trans,poly-cis-Decaprenyl-diphosphate:isopentenyl-diphosphate
   7 Isopentenyl diphosphate + trans,trans,cis-Geranylgeranyl diphosphate -> 7 Diphosphate + Undecaprenyl diphosphate  (cytosol)

13. solanesyl-diphosphate:4-hydroxybenzoate nonaprenyltransferase
   4-hydroxybenzoate + all-trans-Nonaprenyl diphosphate; solanesyl diphosphate <-> Nonaprenyl-4-hydroxybenzoate + Diphosphate  (cytosol)
   Genes: Aliivibrio_salmonicida_A_A25_bc69__testmultiplegenomes.RAST.CDS.2718

Subsystem: Terpenoid backbone biosynthesis